AGORA2 Streptococcus infantis X: Beta-alanine metabolism
Organism: Streptococcus infantis X
5 reactions and 8 genes.

reaction | equation | compartment | EC | gene rule | PMID
22IDPOR: 2,2-iminodipropanoate:NAD+ oxidoreductase (L-alanine-forming) | Alanopine + H2O + NAD+ ⇌ L-alanine + H+ + NADH + Pyruvate | cytosol | - | WP_006152620.1 | -
CEBALAOR: N-(D-1-carboxyethyl)-beta-alanine:NAD+ oxidoreductase(beta-alanine-forming) | beta-Alanopine + H2O + NAD+ ⇌ beta-alanine + H+ + NADH + Pyruvate | cytosol | - | WP_006151574.1 or HMPREF1124_RS04885 | -
BAMHH: beta-Alanyl-N(pai)-methyl-L-histidine hydrolase | Anserine + H2O ⇌ 3-Methylhistidine + beta-alanine | cytosol | - | HMPREF1124_RS05480 | -
NABALAAH: N-Acetyl-beta-alanine amidohydrolase | H2O + N-Acetyl-beta-alanine ⇌ Acetate + beta-alanine | cytosol | - | HMPREF1124_RS03205 or WP_004251541.1 | -
ABUTD: Aminobutyraldehyde Dehydrogenase | 4-Aminobutanal + H2O + NAD+ → 4-Aminobutanoate + 2 H+ + NADH | cytosol | 1.2.1.-, 1.2.1.19, 1.2.1.3 | HMPREF1124_RS07345 or WP_006152350.1 | -

Genes: WP_006152620.1, HMPREF1124_RS07345, WP_006152350.1, HMPREF1124_RS05480, WP_006151574.1, HMPREF1124_RS04885, HMPREF1124_RS03205, WP_004251541.1